Path2Models BMID000000141684: Glycolysis / Gluconeogenesis
Organism: Agrobacterium vitis (strain S4 / ATCC BAA-846)
43 reactions and 84 genes.
The model assigns no subsystems; reactions are grouped by the KEGG pathway of their KEGG reaction, so a group may be only a fragment of its pathway. Arrows are two-way because the pipeline did not curate directions.

1. D-fructose-1,6-bisphosphate D-glyceraldehyde-3-phosphate-lyase (glycerone-phosphate-forming) (MNXR2184_i), EC 4.1.2.13
   D-fructofuranose 1,6-bisphosphate(4-) <=> D-glyceraldehyde 3-phosphate + glycerone phosphate  (intracellular)
   Genes: Avi_3652 or MetaCyc_GH2Y_3591_MONOMER or MetaCyc_GH2Y_2668_MONOMER or MetaCyc_GH2Y_2735_MONOMER
   KEGG R01068, R01070

2. D-glyceraldehyde-3-phosphate:NAD+ oxidoreductase (phosphorylating) (MNXR2549_i), EC 1.2.1.12, 1.2.1.13, 1.2.1.59
   H(+) + NADH(2-) + 3-phosphonato-D-glyceroyl phosphate(4-) <=> D-glyceraldehyde 3-phosphate + NAD(+) + phosphate  (intracellular)
   Genes: Avi_3637
   KEGG R01061

3. D-glyceraldehyde-3-phosphate aldose-ketose-isomerase (MNXR5115_i), EC 5.3.1.1
   glycerone phosphate <=> D-glyceraldehyde 3-phosphate  (intracellular)
   Genes: Avi_2230 or MetaCyc_GH2Y_1676_MONOMER
   KEGG R01015

4. D-glyceraldehyde-3-phosphate:NADP+ oxidoreductase (phosphorylating) (MNXR2550_i), EC 1.2.1.13, 1.2.1.59
   H(+) + 3-phosphonato-D-glyceroyl phosphate(4-) + NADPH <=> NADP(+) + D-glyceraldehyde 3-phosphate + phosphate  (intracellular)
   Genes: Avi_3637 or MetaCyc_GH2Y_2725_MONOMER
   KEGG R01063

5. D-glyceraldehyde-3-phosphate:ferredoxin oxidoreductase (MNXR8399_i), EC 1.2.7.5, 1.2.7.6
   2 H(+) + 3-phospho-D-glycerate + 2 reduced ferredoxin <=> 2 oxidized ferredoxin + H2O + D-glyceraldehyde 3-phosphate  (intracellular)
   KEGG R07159

6. D-glyceraldehyde 3-phosphate:NADP+ oxidoreductase (MNXR6972_i), EC 1.2.1.9
   H2O + NADP(+) + D-glyceraldehyde 3-phosphate <=> 2 H(+) + 3-phospho-D-glycerate + NADPH  (intracellular)
   Genes: MetaCyc_GH2Y_2725_MONOMER
   KEGG R01058

7. 2-Phospho-D-glycerate 2,3-phosphomutase (MNXR4195_i), EC 5.4.2.1, 5.4.2.4
   3-phospho-D-glycerate <=> 2-phospho-D-glycerate  (intracellular)
   Genes: Avi_0235 or Avi_1020 or MetaCyc_GH2Y_191_MONOMER or MetaCyc_GH2Y_781_MONOMER
   KEGG R01518

8. 2-phospho-D-glycerate hydro-lyase (phosphoenolpyruvate-forming) (MNXR1898_i), EC 4.2.1.11
   H2O + phosphoenolpyruvate <=> 2-phospho-D-glycerate  (intracellular)
   Genes: Avi_2109 or MetaCyc_GH2Y_1580_MONOMER
   KEGG R00658

9. ATP:3-phospho-D-glycerate 1-phosphotransferase (MNXR4189_i), EC 2.7.2.3
   3-phosphonato-D-glyceroyl phosphate(4-) + ADP <=> 3-phospho-D-glycerate + ATP  (intracellular)
   Genes: Avi_3651 or MetaCyc_GH2Y_2734_MONOMER
   KEGG R01512

10. pyruvate:ferredoxin 2-oxidoreductase (CoA-acetylating) (MNXR56605_i), EC 1.2.7.-, 1.2.7.1
   H(+) + CO(2) + reduced ferredoxin + acetyl-CoA(4-) <=> CoA + oxidized ferredoxin + pyruvate  (intracellular)
   Genes: Avi_2112 or Avi_2114 or Avi_2115 or Avi_2120 or Avi_4116
   KEGG R01196

11. pyruvate:thiamin diphosphate acetaldehydetransferase (decarboxylating) (MNXR59103_i), EC 1.2.4.1, 2.2.1.6, 4.1.1.1
   H(+) + H(+) + pyruvate + Thiamine diphosphate <=> CO(2) + 2-Hydroxyethyl-ThPP  (intracellular)
   Genes: Avi_2112 or Avi_2114 or Avi_2801 or Avi_2802 or Avi_2933 or Avi_2115 or Avi_2120 or Avi_4116 or MetaCyc_GH2Y_1582_MONOMER or MetaCyc_GH2Y_1583_MONOMER
   KEGG R00014

12. R03270 (MNXR59470_i), EC 1.2.4.1
   H(+) + [Dihydrolipoyllysine-residue acetyltransferase] S-acetyldihydrolipoyllysine + Thiamine diphosphate <=> 2-Hydroxyethyl-ThPP + Enzyme N6-(lipoyl)lysine  (intracellular)
   Genes: Avi_2112 or Avi_2114 or Avi_2115 or Avi_2120 or Avi_4116
   KEGG R03270

13. enzyme N6-(dihydrolipoyl)lysine:NAD+ oxidoreductase (MNXR60456_i), EC 1.8.1.4
   H(+) + NADH(2-) + Enzyme N6-(lipoyl)lysine <=> dihydrolipoylprotein + NAD(+)  (intracellular)
   Genes: Avi_2120 or Avi_4116 or Avi_4121 or Avi_4122 or Avi_2112 or Avi_2114 or Avi_2115
   KEGG R07618

14. acetyl-CoA:enzyme N6-(dihydrolipoyl)lysine S-acetyltransferase (MNXR15075_i), EC 2.3.1.12
   dihydrolipoylprotein + acetyl-CoA(4-) <=> CoA + [Dihydrolipoyllysine-residue acetyltransferase] S-acetyldihydrolipoyllysine  (intracellular)
   Genes: Avi_2115 or Avi_2112 or Avi_2114 or Avi_2120 or Avi_4116
   KEGG R02569

15. Acetaldehyde:NAD+ oxidoreductase (MNXR657_i), EC 1.17.1.4, 1.2.1.18, 1.2.1.19, 1.2.1.21, 1.2.1.22, 1.2.1.24, 1.2.1.28, 1.2.1.3, 1.2.1.31, 1.2.1.32, 1.2.1.36, 1.2.1.39, 1.2.1.41, 1.2.1.46, 1.2.1.47, 1.2.1.48, 1.2.1.5, 1.2.1.69, 1.2.1.8, 1.5.1.12
   H2O + acetaldehyde + NAD(+) <=> 2 H(+) + NADH(2-) + acetate  (intracellular)
   Genes: Avi_3181 or Avi_3559 or Avi_5334 or Avi_5673 or Avi_5719 or Avi_6088 or Avi_8188 or MetaCyc_GH2Y_5056_MONOMER or MetaCyc_GH2Y_4592_MONOMER or MetaCyc_GH2Y_3499_MONOMER or MetaCyc_GH2Y_3673_MONOMER or MetaCyc_GH2Y_3871_MONOMER or MetaCyc_GH2Y_3909_MONOMER or MetaCyc_GH2Y_4223_MONOMER or MetaCyc_GH2Y_2378_MONOMER or MetaCyc_GH2Y_2666_MONOMER
   KEGG R00710

16. Acetate:CoA ligase (AMP-forming) (MNXR453_i), EC 6.2.1.1
   diphosphate(3-) + AMP + acetyl-CoA(4-) <=> CoA + acetate + ATP  (intracellular)
   Genes: Avi_3985 or Avi_4377 or MetaCyc_GH2Y_3300_MONOMER
   KEGG R00235

17. Acetaldehyde:NADP+ oxidoreductase (MNXR658_i), EC 1.2.1.3, 1.2.1.4, 1.2.1.5
   H2O + NADP(+) + acetaldehyde <=> 2 H(+) + acetate + NADPH  (intracellular)
   Genes: Avi_3181 or Avi_3559 or Avi_5334 or Avi_5673 or Avi_5719 or Avi_6088 or Avi_8188
   KEGG R00711

18. Acetate:CoA ligase (ADP-forming) (MNXR9724_i), EC 6.2.1.13
   CoA + acetate + ATP <=> acetyl-CoA(4-) + ADP + phosphate  (intracellular)
   Genes: Avi_3985 or Avi_4377 or MetaCyc_GH2Y_3300_MONOMER
   KEGG R00229

19. ethanol:NAD+ oxidoreductase (MNXR648_i), EC 1.1.1.1, 1.1.1.6, 1.1.1.71, 1.1.1.78
   H(+) + NADH(2-) + acetaldehyde <=> ethanol + NAD(+)  (intracellular)
   Genes: Avi_2036 or Avi_2506 or Avi_5768 or Avi_8187 or Avi_9223 or MetaCyc_GH2Y_5334_MONOMER or MetaCyc_GH2Y_5055_MONOMER or MetaCyc_GH2Y_3952_MONOMER
   KEGG R00754

20. Ethanol:NADP+ oxidoreductase (MNXR649_i), EC 1.1.1.1, 1.1.1.184, 1.1.1.191, 1.1.1.2, 1.1.1.21, 1.1.1.215, 1.1.1.263, 1.1.1.265, 1.1.1.283, 1.1.1.71, 1.1.1.72, 1.1.1.79, 1.1.1.91
   H(+) + NADPH + acetaldehyde <=> ethanol + NADP(+)  (intracellular)
   Genes: Avi_2036 or Avi_2506 or Avi_5768 or Avi_8187 or Avi_9223
   KEGG R00746

21. ethanol:cytochrome c oxidoreductase (MNXR59803_i), EC 1.1.2.8
   2 H(+) + 2 ferrocytochrome c + acetaldehyde <=> 2 ferricytochrome c + ethanol  (intracellular)
   Genes: Avi_2036 or Avi_2506 or Avi_5768 or Avi_8187 or Avi_9223
   KEGG R05198

22. ethanol:cytochrome c oxidoreductase (MNXR61040_i), EC 1.1.2.7
   2 H(+) + 2 a reduced cytochrome cL + acetaldehyde <=> ethanol + 2 Cytochrome cL  (intracellular)
   Genes: Avi_2036 or Avi_2506 or Avi_5768 or Avi_8187 or Avi_9223
   KEGG R09127

23. (S)-Lactate:NAD+ oxidoreductase (MNXR3215_i), EC 1.1.1.27
   H(+) + NADH(2-) + pyruvate <=> (S)-lactate + NAD(+)  (intracellular)
   Genes: Avi_4103 or Avi_5439 or Avi_5754 or Avi_7084 or MetaCyc_GH2Y_3677_MONOMER or MetaCyc_GH2Y_3942_MONOMER or MetaCyc_GH2Y_3085_MONOMER
   KEGG R00703

24. ATP:oxaloacetate carboxy-lyase (transphosphorylating;phosphoenolpyruvate-forming) (MNXR4383_i), EC 4.1.1.49
   CO(2) + ADP + phosphoenolpyruvate <=> ATP + oxaloacetate  (intracellular)
   Genes: Avi_0042 or MetaCyc_GH2Y_36_MONOMER
   KEGG R00341

25. GTP:oxaloacetate carboxy-lyase (adding GTP;phosphoenolpyruvate-forming) (MNXR55831_i), EC 4.1.1.32
   H(+) + oxaloacetate + GTP <=> CO(2) + GDP(2-) + phosphoenolpyruvate  (intracellular)
   Genes: Avi_0042 or MetaCyc_GH2Y_36_MONOMER
   KEGG R00431

26. ITP:oxaloacetate carboxy-lyase (adding ITP; phosphoenolpyruvate-forming) (MNXR57656_i), EC 4.1.1.32, 4.1.1.49
   H(+) + CO(2) + phosphoenolpyruvate + IDP <=> ITP(3-) + oxaloacetate  (intracellular)
   Genes: Avi_0042
   KEGG R00726

27. ATP:pyruvate 2-O-phosphotransferase (MNXR4545_i), EC 2.7.1.40
   pyruvate + ATP <=> H(+) + ADP + phosphoenolpyruvate  (intracellular)
   Genes: Avi_3690 or Avi_5923 or Avi_9118 or Avi_1552 or MetaCyc_GH2Y_5252_MONOMER or MetaCyc_GH2Y_4076_MONOMER or MetaCyc_GH2Y_920_MONOMER or MetaCyc_GH2Y_2760_MONOMER
   KEGG R00200

28. ADP:D-fructose-6-phosphate 1-phosphotransferase (MNXR39702_i), EC 2.7.1.146
   H(+) + AMP + D-fructofuranose 1,6-bisphosphate(4-) <=> ADP + beta-D-fructofuranose 6-phosphate(2-)  (intracellular)
   KEGG R05805, R09084

29. alpha-D-Glucose 6-phosphate ketol-isomerase (MNXR35757_i), EC 5.3.1.9
   beta-D-fructofuranose 6-phosphate(2-) <=> alpha-D-glucose 6-phosphate(2-)  (intracellular)
   Genes: Avi_0534 or MetaCyc_GH2Y_423_MONOMER
   KEGG R02740

30. alpha-D-Glucose 1-phosphate 1,6-phosphomutase (MNXR34277_i), EC 5.4.2.10, 5.4.2.2, 5.4.2.5, 5.4.2.6, 5.4.2.8
   alpha-D-glucose 6-phosphate(2-) <=> alpha-D-glucose 1-phosphate(2-)  (intracellular)
   Genes: Avi_3763 or MetaCyc_GH2Y_2814_MONOMER
   KEGG R00959

31. alpha-D-Glucose 6-phosphate ketol-isomerase (MNXR6501_i), EC 5.1.3.15, 5.3.1.9
   alpha-D-glucose 6-phosphate(2-) <=> beta-D-glucose 6-phosphate(2-)  (intracellular)
   Genes: Avi_0534
   KEGG R02739

32. D-glucose-6-phosphate aldose-ketose-isomerase (MNXR31472_i), EC 5.3.1.9
   beta-D-fructofuranose 6-phosphate(2-) <=> beta-D-glucose 6-phosphate(2-)  (intracellular)
   Genes: Avi_0534 or MetaCyc_GH2Y_423_MONOMER
   KEGG R00771, R03321

33. ATP:beta-D-glucose 6-phosphotransferase (MNXR5673_i), EC 2.7.1.1, 2.7.1.2
   H(+) + beta-D-glucose 6-phosphate(2-) + ADP <=> beta-D-glucose + ATP  (intracellular)
   Genes: Avi_0239 or Avi_5336 or Avi_7569 or MetaCyc_GH2Y_3590_MONOMER or MetaCyc_GH2Y_194_MONOMER
   KEGG R01600

34. D-glucose 1-epimerase (MNXR6549_i), EC 5.1.3.3
   beta-D-glucose <=> alpha-D-glucose  (intracellular)
   Genes: Avi_4249 or MetaCyc_GH2Y_2459_MONOMER or MetaCyc_GH2Y_3195_MONOMER
   KEGG R01602

35. ATP:alpha-D-glucose 6-phosphotransferase (MNXR14890_i), EC 2.7.1.1, 2.7.1.2
   H(+) + alpha-D-glucose 6-phosphate(2-) + ADP <=> ATP + alpha-D-glucose  (intracellular)
   Genes: Avi_0239 or Avi_5336 or Avi_7569
   KEGG R01786

36. Polyphosphate:D-glucose 6-phosphotransferase (MNXR14977_i), EC 2.7.1.63
   an oligophosphate + alpha-D-glucose <=> an oligophosphate + alpha-D-glucose 6-phosphate(2-)  (intracellular)
   Genes: Avi_7569 or Avi_0239 or Avi_5336
   KEGG R02189

37. Polyphosphate:D-glucose 6-phosphotransferase (MNXR14975_i), EC 2.7.1.63
   beta-D-glucose + an oligophosphate <=> an oligophosphate + beta-D-glucose 6-phosphate(2-)  (intracellular)
   Genes: Avi_7569 or Avi_0239 or Avi_5336
   KEGG R02187

38. ADP:D-glucose 6-phosphotransferase (MNXR18585_i), EC 2.7.1.147
   H(+) + AMP + beta-D-glucose 6-phosphate(2-) <=> beta-D-glucose + ADP  (intracellular)
   Genes: Avi_0239 or Avi_5336 or Avi_7569
   KEGG R09086

39. alpha-D-Glucose 6-phosphate phosphohydrolase (MNXR14892_i), EC 3.1.3.9
   H2O + alpha-D-glucose 6-phosphate(2-) <=> phosphate + alpha-D-glucose  (intracellular)
   Genes: Avi_0239 or Avi_5336 or Avi_7569
   KEGG R01788

40. ADP:D-glucose 6-phosphotransferase (MNXR18584_i), EC 2.7.1.147
   H(+) + AMP + alpha-D-glucose 6-phosphate(2-) <=> ADP + alpha-D-glucose  (intracellular)
   Genes: Avi_0239 or Avi_5336 or Avi_7569
   KEGG R09085

41. D-Fructose-1,6-bisphosphate 1-phosphohydrolase (MNXR39683_i), EC 3.1.3.11
   H2O + D-fructofuranose 1,6-bisphosphate(4-) <=> beta-D-fructofuranose 6-phosphate(2-) + phosphate  (intracellular)
   KEGG R00762, R04780

42. ATP:D-fructose-6-phosphate 1-phosphotransferase (MNXR39694_i), EC 2.7.1.11
   H(+) + D-fructofuranose 1,6-bisphosphate(4-) + ADP <=> ATP + beta-D-fructofuranose 6-phosphate(2-)  (intracellular)
   KEGG R00756, R04779

43. 3-phospho-D-glycerate 1,2-phosphomutase (MNXR1775_i), EC 5.4.2.1, 5.4.2.4
   H(+) + 2,3-bisphosphonato-D-glycerate(5-) <=> 3-phosphonato-D-glyceroyl phosphate(4-)  (intracellular)
   Genes: MetaCyc_GH2Y_191_MONOMER
   KEGG R01662

Genes: Avi_3652, MetaCyc_GH2Y_3591_MONOMER, MetaCyc_GH2Y_2668_MONOMER, MetaCyc_GH2Y_2735_MONOMER, Avi_3181, Avi_3559, Avi_5334, Avi_5673, Avi_5719, Avi_6088, Avi_8188, MetaCyc_GH2Y_5056_MONOMER, MetaCyc_GH2Y_4592_MONOMER, MetaCyc_GH2Y_3499_MONOMER, MetaCyc_GH2Y_3673_MONOMER, MetaCyc_GH2Y_3871_MONOMER, MetaCyc_GH2Y_3909_MONOMER, MetaCyc_GH2Y_4223_MONOMER, MetaCyc_GH2Y_2378_MONOMER, MetaCyc_GH2Y_2666_MONOMER, Avi_2036, Avi_2506, Avi_5768, Avi_8187, Avi_9223, MetaCyc_GH2Y_5334_MONOMER, MetaCyc_GH2Y_5055_MONOMER, MetaCyc_GH2Y_3952_MONOMER, Avi_2112, Avi_2114, Avi_2801, Avi_2802, Avi_2933, Avi_2115, Avi_2120, Avi_4116, MetaCyc_GH2Y_1582_MONOMER, MetaCyc_GH2Y_1583_MONOMER, Avi_4103, Avi_5439, Avi_5754, Avi_7084, MetaCyc_GH2Y_3677_MONOMER, MetaCyc_GH2Y_3942_MONOMER, MetaCyc_GH2Y_3085_MONOMER, Avi_3690, Avi_5923, Avi_9118, Avi_1552, MetaCyc_GH2Y_5252_MONOMER, MetaCyc_GH2Y_4076_MONOMER, MetaCyc_GH2Y_920_MONOMER, MetaCyc_GH2Y_2760_MONOMER, Avi_2109, MetaCyc_GH2Y_1580_MONOMER, Avi_0235, Avi_1020, MetaCyc_GH2Y_191_MONOMER, MetaCyc_GH2Y_781_MONOMER, Avi_3637, Avi_2230, MetaCyc_GH2Y_1676_MONOMER, Avi_0534, MetaCyc_GH2Y_423_MONOMER, Avi_3763, MetaCyc_GH2Y_2814_MONOMER, Avi_0239, Avi_5336, Avi_7569, MetaCyc_GH2Y_3590_MONOMER, MetaCyc_GH2Y_194_MONOMER, Avi_4249, MetaCyc_GH2Y_2459_MONOMER, MetaCyc_GH2Y_3195_MONOMER, Avi_4121, Avi_4122, Avi_3651, MetaCyc_GH2Y_2734_MONOMER, Avi_0042, MetaCyc_GH2Y_36_MONOMER, Avi_3985, Avi_4377, MetaCyc_GH2Y_3300_MONOMER, MetaCyc_GH2Y_2725_MONOMER